# Cardiolipin Biosynthesis CL(20:2(11Z,14Z)/22:6(4Z,7Z,10Z,13Z,16Z,19Z)/20:3(11Z,14Z,17Z)/16:1(9Z)) (SMP0343390)

Organism: Mus musculus
Category: Metabolite Pathway / Metabolic

## Summary
Cardiolipin (CL) is an important component of the inner mitochondrial membrane where it constitutes about 20% of the total lipid composition. It is essential for the optimal function of numerous enzymes that are involved in mitochondrial energy metabolism (Wikipedia). Cardiolipin biosynthesis occurs mainly in the mitochondria, but there also exists an alternative synthesis route for CDP-diacylglycerol that takes place in the endoplasmic reticulum. This second route may supplement this pathway. All membrane-localized enzymes are coloured dark green in the image. First, dihydroxyacetone phosphate (or glycerone phosphate) from glycolysis is used by the cytosolic enzyme glycerol-3-phosphate dehydrogenase [NAD(+)] to synthesize sn-glycerol 3-phosphate. Second, the mitochondrial outer membrane enzyme glycerol-3-phosphate acyltransferase esterifies an acyl-group to the sn-1 position of sn-glycerol 3-phosphate to form 1-acyl-sn-glycerol 3-phosphate (lysophosphatidic acid or LPA). Third, the enzyme 1-acyl-sn-glycerol-3-phosphate acyltransferase converts LPA into phosphatidic acid (PA or 1,2-diacyl-sn-glycerol 3-phosphate) by esterifying an acyl-group to the sn-2 position of the glycerol backbone. PA is then transferred to the inner mitochondrial membrane to continue cardiolipin synthesis. Fourth, magnesium-dependent phosphatidate cytidylyltransferase catalyzes the conversion of PA into CDP-diacylglycerol. Fifth, CDP-diacylglycerol--glycerol-3-phosphate 3-phosphatidyltransferase synthesizes phosphatidylglycerophosphate (PGP). Sixth, phosphatidylglycerophosphatase and protein-tyrosine phosphatase dephosphorylates PGP to form phosphatidylglycerol (PG). Last, cardiolipin synthase catalyzes the synthesis of cardiolipin by transferring a phosphatidyl group from a second CDP-diacylglycerol to PG. It requires a divalent metal cation cofactor.

## Reactions among these elements
1. Dihydroxyacetone phosphate + NADH => Glycerol 3-phosphate + NAD; enzyme: Glycerol-3-phosphate dehydrogenase [NAD(+)], cytoplasmic (Gpd1)
2. Eicosadienoyl-CoA + Glycerol 3-phosphate => Coenzyme A + LysoPA(20:2(11Z,14Z)/0:0); enzyme: Glycerol-3-phosphate acyltransferase (Gpam)
3. LysoPA(20:2(11Z,14Z)/0:0) + Docosahexaenoyl-CoA => Coenzyme A + PA(20:2(11Z,14Z)/22:6(4Z,7Z,10Z,13Z,16Z,19Z)); enzyme: 1-Acyl-sn-glycerol-3-phosphate acyltransferase epsilon

## Proteins
Glycerol-3-phosphate dehydrogenase [NAD(+)], cytoplasmic (Gpd1, P13707); Glycerol-3-phosphate dehydrogenase [NAD(+)], cytoplasmic (Gpd1, Q5DTS5); 1-Acyl-sn-glycerol-3-phosphate acyltransferase epsilon (Agpat5, Q9D1E8); 1-acyl-sn-glycerol-3-phosphate acyltransferase epsilon (Agpat5, Q8CGN6); Phosphatidate cytidylyltransferase 2 (Cds2, Q99L43); Phosphatidate cytidylyltransferase 2 (Cds2, Q6NSU1); CDP-diacylglycerol--glycerol-3-phosphate 3-phosphatidyltransferase, mitochondrial (Pgs1, Q8BHF7); CDP-diacylglycerol--glycerol-3-phosphate 3-phosphatidyltransferase, mitochondrial (Pgs1, Q8R4R7); Phosphatidylglycerophosphatase and protein-tyrosine phosphatase 1 (Ptpmt1, Q66GT5); Phosphatidylglycerophosphatase and protein-tyrosine phosphatase 1 (Ptpmt1, Q9D622); Glycerol-3-phosphate acyltransferase; Cardiolipin synthase

## Genes in the diagram
Gpam, Crls1

## Metabolites
Coenzyme A; Cytidine monophosphate; Cytidine triphosphate; Dihydroxyacetone phosphate; Docosahexaenoyl-CoA; Eicosadienoyl-CoA; Glycerol 3-phosphate; Hydrogen Ion; LysoPA(20:2(11Z,14Z)/0:0); NAD; NADH; PA(20:2(11Z,14Z)/22:6(4Z,7Z,10Z,13Z,16Z,19Z)); PG(16:0/16:0); Phosphate; Pyrophosphate; Water

## References
PMID 3027100, PMID 3755721, PMID 3015943, PMID 1721057, PMID 16682971, PMID 16141072